Pathway: Novobiocin biosynthesis - Campylobacter lari RM16712
KEGG pathway clm00401
Organism: Campylobacter lari RM16712 (Prokaryotes > Bacteria > Campylobacterota > Campylobacter)
Genes are placed on KEGG's reference pathway by orthology. The organism may not use every step.
Class: Metabolism > Biosynthesis of other secondary metabolites

Reactions
- L-Tyrosine <=> 3-(4-Hydroxyphenyl)pyruvate. L-Tyrosine + 2-Oxoglutarate <=> 3-(4-Hydroxyphenyl)pyruvate + L-Glutamate (R00734, EC 2.6.1.1, 2.6.1.9). Catalysed by aspartate aminotransferase: aspB (UPTC16712_0589); histidinol-phosphate aminotransferase: hisC (UPTC16712_1351).
- Prephenate => 3-(4-Hydroxyphenyl)pyruvate. Prephenate + NAD+ <=> 3-(4-Hydroxyphenyl)pyruvate + CO2 + NADH + H+ (R01728, EC 1.3.1.12). Catalysed by prephenate dehydrogenase: tyrA (UPTC16712_0220).
